bin47.mdl (vicru93/Community-scale-metabolic-modelling-in-AD): Pyrimidine metabolism
Organism: an organism or community that the file does not name
62 reactions and 70 genes.
The model file names no subsystems; reactions are grouped by the subsystem or pathway that their identifiers have in BiGG, VMH, KEGG or MetaCyc, so a group may be only a fragment of its pathway.

1. ATP:CMP phosphotransferase, EC 2.7.4.14, 2.7.4.25
   ATP + CMP + H+ <=> ADP + CDP  (cytosol)
   Genes: bin47.fa_assembly.RAST.CDS.417 and bin47.fa_assembly.RAST.CDS.417_mRNA

2. ATP:CDP phosphotransferase, EC 2.7.4.6
   ATP + CDP <=> ADP + CTP  (cytosol)
   Genes: bin47.fa_assembly.RAST.CDS.876_mRNA and bin47.fa_assembly.RAST.CDS.876

3. 2'-Deoxyuridine 5'-triphosphate:oxydized-thioredoxin 2'-oxidoreductase, EC 1.17.4.2
   CTP + trdrd => H2O + dCTP + trdox  (cytosol)
   Genes: bin47.fa_assembly.RAST.CDS.1368_mRNA and bin47.fa_assembly.RAST.CDS.1368

4. ATP:dCDP phosphotransferase, EC 2.7.4.6
   ATP + dCDP <=> ADP + dCTP  (cytosol)
   Genes: bin47.fa_assembly.RAST.CDS.876_mRNA and bin47.fa_assembly.RAST.CDS.876

5. dCTP:cytidine 5'-phosphotransferase, EC 2.7.1.48
   dCTP + Cytidine <=> CMP + H+ + dCDP  (cytosol)
   Genes: (bin47.fa_assembly.RAST.CDS.716_mRNA and bin47.fa_assembly.RAST.CDS.352 and bin47.fa_assembly.RAST.CDS.352_mRNA and bin47.fa_assembly.RAST.CDS.716) or (bin47.fa_assembly.RAST.CDS.1955 and bin47.fa_assembly.RAST.CDS.1955_mRNA)

6. ATP:dCMP phosphotransferase, EC 2.7.4.14, 2.7.4.25
   ATP + H+ + dCMP <=> ADP + dCDP  (cytosol)
   Genes: bin47.fa_assembly.RAST.CDS.417 and bin47.fa_assembly.RAST.CDS.417_mRNA

7. dCTP:uridine 5'-phosphotransferase, EC 2.7.1.48
   Uridine + dCTP <=> H+ + UMP + dCDP  (cytosol)
   Genes: (bin47.fa_assembly.RAST.CDS.716_mRNA and bin47.fa_assembly.RAST.CDS.352 and bin47.fa_assembly.RAST.CDS.352_mRNA and bin47.fa_assembly.RAST.CDS.716) or (bin47.fa_assembly.RAST.CDS.1955 and bin47.fa_assembly.RAST.CDS.1955_mRNA)

8. dATP:uridine 5'-phosphotransferase, EC 2.7.1.48
   dATP + Uridine <=> H+ + UMP + dADP  (cytosol)
   Genes: (bin47.fa_assembly.RAST.CDS.716_mRNA and bin47.fa_assembly.RAST.CDS.352 and bin47.fa_assembly.RAST.CDS.352_mRNA and bin47.fa_assembly.RAST.CDS.716) or (bin47.fa_assembly.RAST.CDS.1955 and bin47.fa_assembly.RAST.CDS.1955_mRNA)

9. Uridine 5'-monophosphate phosphohydrolase, EC 3.1.3.5
   H2O + UMP => Phosphate + Uridine  (cytosol)
   Genes: (bin47.fa_assembly.RAST.CDS.1646 and bin47.fa_assembly.RAST.CDS.1646_mRNA) or (bin47.fa_assembly.RAST.CDS.408_mRNA and bin47.fa_assembly.RAST.CDS.408) or (bin47.fa_assembly.RAST.CDS.1808 and bin47.fa_assembly.RAST.CDS.1808_mRNA)

10. dTTP:uridine 5'-phosphotransferase, EC 2.7.1.48
   Uridine + TTP => H+ + UMP + dTDP  (cytosol)
   Genes: (bin47.fa_assembly.RAST.CDS.716_mRNA and bin47.fa_assembly.RAST.CDS.352 and bin47.fa_assembly.RAST.CDS.352_mRNA and bin47.fa_assembly.RAST.CDS.716) or (bin47.fa_assembly.RAST.CDS.1955 and bin47.fa_assembly.RAST.CDS.1955_mRNA)

11. dGTP:uridine 5'-phosphotransferase, EC 2.7.1.48
   dGTP + Uridine <=> H+ + UMP + dGDP  (cytosol)
   Genes: (bin47.fa_assembly.RAST.CDS.716_mRNA and bin47.fa_assembly.RAST.CDS.352 and bin47.fa_assembly.RAST.CDS.352_mRNA and bin47.fa_assembly.RAST.CDS.716) or (bin47.fa_assembly.RAST.CDS.1955 and bin47.fa_assembly.RAST.CDS.1955_mRNA)

12. ATP:UMP phosphotransferase, EC 2.7.4.14, 2.7.4.4, 2.7.4.22
   ATP + H+ + UMP <=> ADP + UDP  (cytosol)
   Genes: bin47.fa_assembly.RAST.CDS.912

13. dUTP:uridine 5'-phosphotransferase, EC 2.7.1.48
   Uridine + dUTP <=> H+ + UMP + dUDP  (cytosol)
   Genes: (bin47.fa_assembly.RAST.CDS.716_mRNA and bin47.fa_assembly.RAST.CDS.352 and bin47.fa_assembly.RAST.CDS.352_mRNA and bin47.fa_assembly.RAST.CDS.716) or (bin47.fa_assembly.RAST.CDS.1955 and bin47.fa_assembly.RAST.CDS.1955_mRNA)

14. ITP:uridine 5'-phosphotransferase, EC 2.7.1.48
   ITP + Uridine <=> H+ + IDP + UMP  (cytosol)
   Genes: bin47.fa_assembly.RAST.CDS.716_mRNA and bin47.fa_assembly.RAST.CDS.352 and bin47.fa_assembly.RAST.CDS.352_mRNA and bin47.fa_assembly.RAST.CDS.716

15. ITP:cytidine 5'-phosphotransferase, EC 2.7.1.48
   ITP + Cytidine <=> CMP + H+ + IDP  (cytosol)
   Genes: bin47.fa_assembly.RAST.CDS.716_mRNA and bin47.fa_assembly.RAST.CDS.352 and bin47.fa_assembly.RAST.CDS.352_mRNA and bin47.fa_assembly.RAST.CDS.716

16. dUTP:cytidine 5'-phosphotransferase, EC 2.7.1.48
   dUTP + Cytidine <=> CMP + H+ + dUDP  (cytosol)
   Genes: (bin47.fa_assembly.RAST.CDS.716_mRNA and bin47.fa_assembly.RAST.CDS.352 and bin47.fa_assembly.RAST.CDS.352_mRNA and bin47.fa_assembly.RAST.CDS.716) or (bin47.fa_assembly.RAST.CDS.1955 and bin47.fa_assembly.RAST.CDS.1955_mRNA)

17. ATP:dUDP phosphotransferase, EC 2.7.4.6
   ATP + dUDP <=> ADP + dUTP  (cytosol)
   Genes: bin47.fa_assembly.RAST.CDS.876_mRNA and bin47.fa_assembly.RAST.CDS.876

18. dUTP nucleotidohydrolase, EC 3.6.1.19, 3.6.1.23
   H2O + dUTP => PPi + 2 H+ + dUMP  (cytosol)
   Genes: bin47.fa_assembly.RAST.CDS.867_mRNA and bin47.fa_assembly.RAST.CDS.867

19. ATP:dUMP phosphotransferase, EC 2.7.4.9, 2.7.4.4
   ATP + H+ + dUMP <=> ADP + dUDP  (cytosol)
   Genes: bin47.fa_assembly.RAST.CDS.2694 and bin47.fa_assembly.RAST.CDS.2694_mRNA

20. 2'-Deoxyuridine 5'-monophosphate phosphohydrolase, EC 3.1.3.5
   H2O + dUMP => Phosphate + Deoxyuridine  (cytosol)
   Genes: (bin47.fa_assembly.RAST.CDS.1646 and bin47.fa_assembly.RAST.CDS.1646_mRNA) or (bin47.fa_assembly.RAST.CDS.408_mRNA and bin47.fa_assembly.RAST.CDS.408) or (bin47.fa_assembly.RAST.CDS.1808 and bin47.fa_assembly.RAST.CDS.1808_mRNA)

21. ATP:deoxyuridine 5'-phosphotransferase, EC 2.7.1.21
   ATP + Deoxyuridine => ADP + H+ + dUMP  (cytosol)
   Genes: bin47.fa_assembly.RAST.CDS.1551_mRNA and bin47.fa_assembly.RAST.CDS.1551

22. 5,10-Methylenetetrahydrofolate:dUMP C-methyltransferase, EC 2.1.1.45
   5-10-Methylenetetrahydrofolate + dUMP => dTMP + Dihydrofolate  (cytosol)
   Genes: bin47.fa_assembly.RAST.CDS.561_mRNA and bin47.fa_assembly.RAST.CDS.561

23. Thymidylate 5'-phosphohydrolase, EC 3.1.3.35, 3.1.3.5
   H2O + dTMP => Phosphate + Thymidine  (cytosol)
   Genes: (bin47.fa_assembly.RAST.CDS.1646 and bin47.fa_assembly.RAST.CDS.1646_mRNA) or (bin47.fa_assembly.RAST.CDS.408_mRNA and bin47.fa_assembly.RAST.CDS.408) or (bin47.fa_assembly.RAST.CDS.1808 and bin47.fa_assembly.RAST.CDS.1808_mRNA)

24. thymidine:phosphate deoxy-alpha-D-ribosyltransferase, EC 2.4.2.2, 2.4.2.4
   Phosphate + Thymidine <=> Thymine + deoxyribose-1-phosphate  (cytosol)
   Genes: bin47.fa_assembly.RAST.CDS.393 and bin47.fa_assembly.RAST.CDS.393_mRNA

25. deoxyuridine:orthophosphate 2-deoxy-D-ribosyltransferase, EC 2.4.2.23, 2.4.2.3, 2.4.2.4, 2.4.2.1
   Phosphate + Deoxyuridine <=> Uracil + deoxyribose-1-phosphate  (cytosol)
   Genes: (bin47.fa_assembly.RAST.CDS.391 and bin47.fa_assembly.RAST.CDS.392 and bin47.fa_assembly.RAST.CDS.392_mRNA) or (bin47.fa_assembly.RAST.CDS.393 and bin47.fa_assembly.RAST.CDS.393_mRNA)

26. uracil hydro-lyase (adding D-ribose 5-phosphate;pseudouridine-5'-phosphate-forming), EC 3.2.-.-, 4.2.1.70
   Uracil + ribose-5-phosphate => H2O + Pseudouridine 5'-phosphate  (cytosol)
   Genes: bin47.fa_assembly.RAST.CDS.744 and bin47.fa_assembly.RAST.CDS.698_mRNA and bin47.fa_assembly.RAST.CDS.744_mRNA and bin47.fa_assembly.RAST.CDS.698

27. UMP:diphosphate phospho-alpha-D-ribosyltransferase, EC 2.4.2.9
   Uracil + PRPP => PPi + H+ + UMP  (cytosol)
   Genes: bin47.fa_assembly.RAST.CDS.1561 and bin47.fa_assembly.RAST.CDS.1196 and bin47.fa_assembly.RAST.CDS.1561_mRNA and bin47.fa_assembly.RAST.CDS.1196_mRNA

28. Uridine:phosphate alpha-D-ribosyltransferase, EC 2.4.2.2, 2.4.2.3
   Phosphate + Uridine <=> Uracil + Ribose 1-phosphate  (cytosol)
   Genes: bin47.fa_assembly.RAST.CDS.393 and bin47.fa_assembly.RAST.CDS.393_mRNA

29. Cytidine:orthophosphate alpha-D-ribosyltransferase, EC 2.4.2.2
   Phosphate + Cytidine <=> Cytosine + Ribose 1-phosphate  (cytosol)
   Genes: bin47.fa_assembly.RAST.CDS.393 and bin47.fa_assembly.RAST.CDS.393_mRNA

30. ATP:thymidine 5'-phosphotransferase, EC 2.7.1.21
   ATP + Thymidine => ADP + H+ + dTMP  (cytosol)
   Genes: bin47.fa_assembly.RAST.CDS.1551_mRNA and bin47.fa_assembly.RAST.CDS.1551

31. ATP:dTMP phosphotransferase, EC 2.7.4.9, 2.7.4.12, 2.7.4.13
   ATP + H+ + dTMP <=> ADP + dTDP  (cytosol)
   Genes: bin47.fa_assembly.RAST.CDS.2694 and bin47.fa_assembly.RAST.CDS.2694_mRNA

32. ATP:dTDP phosphotransferase, EC 2.7.4.6
   ATP + dTDP <=> ADP + TTP  (cytosol)
   Genes: bin47.fa_assembly.RAST.CDS.876_mRNA and bin47.fa_assembly.RAST.CDS.876

33. dTTP:cytidine 5'-phosphotransferase, EC 2.7.1.48
   TTP + Cytidine => CMP + H+ + dTDP  (cytosol)
   Genes: (bin47.fa_assembly.RAST.CDS.716_mRNA and bin47.fa_assembly.RAST.CDS.352 and bin47.fa_assembly.RAST.CDS.352_mRNA and bin47.fa_assembly.RAST.CDS.716) or (bin47.fa_assembly.RAST.CDS.1955 and bin47.fa_assembly.RAST.CDS.1955_mRNA)

34. dGTP:cytidine 5'-phosphotransferase, EC 2.7.1.48
   dGTP + Cytidine <=> CMP + H+ + dGDP  (cytosol)
   Genes: (bin47.fa_assembly.RAST.CDS.716_mRNA and bin47.fa_assembly.RAST.CDS.352 and bin47.fa_assembly.RAST.CDS.352_mRNA and bin47.fa_assembly.RAST.CDS.716) or (bin47.fa_assembly.RAST.CDS.1955 and bin47.fa_assembly.RAST.CDS.1955_mRNA)

35. UTP:uridine 5'-phosphotransferase, EC 2.7.1.48
   UTP + Uridine => UDP + H+ + UMP  (cytosol)
   Genes: (bin47.fa_assembly.RAST.CDS.716_mRNA and bin47.fa_assembly.RAST.CDS.352 and bin47.fa_assembly.RAST.CDS.352_mRNA and bin47.fa_assembly.RAST.CDS.716) or (bin47.fa_assembly.RAST.CDS.1955 and bin47.fa_assembly.RAST.CDS.1955_mRNA)

36. GTP:uridine 5'-phosphotransferase, EC 2.7.1.48
   GTP + Uridine => GDP + H+ + UMP  (cytosol)
   Genes: bin47.fa_assembly.RAST.CDS.716_mRNA and bin47.fa_assembly.RAST.CDS.352 and bin47.fa_assembly.RAST.CDS.352_mRNA and bin47.fa_assembly.RAST.CDS.716

37. ATP:uridine 5'-phosphotransferase, EC 2.7.1.48
   ATP + Uridine => ADP + H+ + UMP  (cytosol)
   Genes: bin47.fa_assembly.RAST.CDS.716_mRNA and bin47.fa_assembly.RAST.CDS.352 and bin47.fa_assembly.RAST.CDS.352_mRNA and bin47.fa_assembly.RAST.CDS.716

38. dATP:cytidine 5'-phosphotransferase, EC 2.7.1.48
   dATP + Cytidine <=> CMP + H+ + dADP  (cytosol)
   Genes: (bin47.fa_assembly.RAST.CDS.716_mRNA and bin47.fa_assembly.RAST.CDS.352 and bin47.fa_assembly.RAST.CDS.352_mRNA and bin47.fa_assembly.RAST.CDS.716) or (bin47.fa_assembly.RAST.CDS.1955 and bin47.fa_assembly.RAST.CDS.1955_mRNA)

39. NADPH:oxidized-thioredoxin oxidoreductase, EC 1.6.4.5, 1.8.1.9
   NADPH + H+ + trdox <=> NADP + trdrd  (cytosol)
   Genes: bin47.fa_assembly.RAST.CDS.1652 and bin47.fa_assembly.RAST.CDS.1399 and bin47.fa_assembly.RAST.CDS.1399_mRNA and bin47.fa_assembly.RAST.CDS.1652_mRNA

40. 2'-Deoxyuridine 5'-triphosphate:oxydized-thioredoxin 2'-oxidoreductase, EC 1.17.4.2
   UTP + trdrd => H2O + dUTP + trdox  (cytosol)
   Genes: bin47.fa_assembly.RAST.CDS.1368_mRNA and bin47.fa_assembly.RAST.CDS.1368

41. CTP diphosphohydrolase (diphosphate-forming), EC 3.6.1.8, 3.6.1.-, 3.6.1.65
   H2O + CTP => PPi + CMP + 2 H+  (cytosol)
   Genes: bin47.fa_assembly.RAST.CDS.2222_mRNA and bin47.fa_assembly.RAST.CDS.2222

42. ATP:2'-deoxy-5-hydroxymethylcytidine-5'-diphosphate phosphotransferase, EC 2.7.4.6
   ATP + 2'-Deoxy-5-hydroxymethylcytidine-5'-diphosphate => ADP + 2'-Deoxy-5-hydroxymethylcytidine-5'-triphosphate  (cytosol)
   Genes: bin47.fa_assembly.RAST.CDS.876_mRNA and bin47.fa_assembly.RAST.CDS.876

43. 2'-Deoxycytidine 5'-monophosphate phosphohydrolase, EC 3.1.3.-, 3.1.3.5
   H2O + dCMP => Phosphate + Deoxycytidine  (cytosol)
   Genes: (bin47.fa_assembly.RAST.CDS.1646 and bin47.fa_assembly.RAST.CDS.1646_mRNA) or (bin47.fa_assembly.RAST.CDS.408_mRNA and bin47.fa_assembly.RAST.CDS.408) or (bin47.fa_assembly.RAST.CDS.1808 and bin47.fa_assembly.RAST.CDS.1808_mRNA)

44. Deoxycytidine aminohydrolase, EC 3.5.4.5, 3.5.4.14
   H2O + H+ + Deoxycytidine => NH3 + Deoxyuridine  (cytosol)
   Genes: bin47.fa_assembly.RAST.CDS.2154 and bin47.fa_assembly.RAST.CDS.2154_mRNA

45. dCMP aminohydrolase, EC 3.5.4.12
   H2O + H+ + dCMP => NH3 + dUMP  (cytosol)
   Genes: bin47.fa_assembly.RAST.CDS.1562

46. (S)-Dihydroorotate amidohydrolase, EC 3.5.2.3
   H2O + S-Dihydroorotate <=> H+ + N-Carbamoyl-L-aspartate  (cytosol)
   Genes: bin47.fa_assembly.RAST.CDS.2518_mRNA and bin47.fa_assembly.RAST.CDS.2518 and bin47.fa_assembly.RAST.CDS.1197 and bin47.fa_assembly.RAST.CDS.1197_mRNA

47. ATP:pseudouridine 5'-phosphotransferase, EC 2.7.1.83
   ATP + Pseudouridine => ADP + H+ + Pseudouridine 5'-phosphate  (cytosol)
   Genes: bin47.fa_assembly.RAST.CDS.697_mRNA and bin47.fa_assembly.RAST.CDS.697

48. Cytidine-5'-monophosphate phosphohydrolase, EC 3.1.3.91, 3.1.3.5
   H2O + CMP => Phosphate + Cytidine  (cytosol)
   Genes: (bin47.fa_assembly.RAST.CDS.1646 and bin47.fa_assembly.RAST.CDS.1646_mRNA) or (bin47.fa_assembly.RAST.CDS.408_mRNA and bin47.fa_assembly.RAST.CDS.408) or (bin47.fa_assembly.RAST.CDS.1808 and bin47.fa_assembly.RAST.CDS.1808_mRNA)

49. GTP:cytidine 5'-phosphotransferase, EC 2.7.1.48, 2.7.1.-
   GTP + Cytidine => GDP + CMP + H+  (cytosol)
   Genes: bin47.fa_assembly.RAST.CDS.716_mRNA and bin47.fa_assembly.RAST.CDS.352 and bin47.fa_assembly.RAST.CDS.352_mRNA and bin47.fa_assembly.RAST.CDS.716

50. ATP:cytidine 5'-phosphotransferase, EC 2.7.1.48, 2.7.1.-, 2.7.1.213
   ATP + Cytidine => ADP + CMP + H+  (cytosol)
   Genes: bin47.fa_assembly.RAST.CDS.716_mRNA and bin47.fa_assembly.RAST.CDS.352 and bin47.fa_assembly.RAST.CDS.352_mRNA and bin47.fa_assembly.RAST.CDS.716

51. UTP:cytidine 5'-phosphotransferase, EC 2.7.1.48
   UTP + Cytidine => UDP + CMP + H+  (cytosol)
   Genes: bin47.fa_assembly.RAST.CDS.716_mRNA and bin47.fa_assembly.RAST.CDS.352 and bin47.fa_assembly.RAST.CDS.352_mRNA and bin47.fa_assembly.RAST.CDS.716

52. Cytidine aminohydrolase, EC 3.5.4.5
   H2O + H+ + Cytidine => NH3 + Uridine  (cytosol)
   Genes: bin47.fa_assembly.RAST.CDS.2154 and bin47.fa_assembly.RAST.CDS.2154_mRNA

53. hydrogen-carbonate:L-glutamine amido-ligase (ADP-forming, carbamate-phosphorylating), EC 6.3.5.5
   H2O + 2 ATP + L-Glutamine + H2CO3 => 2 ADP + Phosphate + L-Glutamate + 2 H+ + Carbamoylphosphate  (cytosol)
   Genes: bin47.fa_assembly.RAST.CDS.125 and bin47.fa_assembly.RAST.CDS.125_mRNA

54. Carbamoyl-phosphate:L-aspartate carbamoyltransferase, EC 2.1.3.2
   L-Aspartate + Carbamoylphosphate => Phosphate + H+ + N-Carbamoyl-L-aspartate  (cytosol)
   Genes: (bin47.fa_assembly.RAST.CDS.2254_mRNA and bin47.fa_assembly.RAST.CDS.2254) or (bin47.fa_assembly.RAST.CDS.2255_mRNA and bin47.fa_assembly.RAST.CDS.2255)

55. (S)-dihydroorotate:NAD+ oxidoreductase, EC 1.3.1.14, 1.3.3.2
   NAD + S-Dihydroorotate <=> NADH + H+ + Orotate  (cytosol)
   Genes: (bin47.fa_assembly.RAST.CDS.1199_mRNA and bin47.fa_assembly.RAST.CDS.1199) or (bin47.fa_assembly.RAST.CDS.1200_mRNA and bin47.fa_assembly.RAST.CDS.1200)

56. Orotidine-5'-phosphate:diphosphate phospho-alpha-D-ribosyl-transferase, EC 2.4.2.10
   PRPP + Orotate => PPi + H+ + Orotidylic acid  (cytosol)
   Genes: bin47.fa_assembly.RAST.CDS.1201_mRNA and bin47.fa_assembly.RAST.CDS.1201

57. orotidine-5'-phosphate carboxy-lyase (UMP-forming), EC 4.1.1.23
   H+ + Orotidylic acid => CO2 + UMP  (cytosol)
   Genes: bin47.fa_assembly.RAST.CDS.1198_mRNA and bin47.fa_assembly.RAST.CDS.1198

58. 5,6-Dihydrouracil amidohydrolase, EC 3.5.2.2
   H2O + Hydrouracil => H+ + 3-Ureidopropanoate  (cytosol)
   Genes: bin47.fa_assembly.RAST.CDS.82

59. 5,6-Dihydrothymine amidohydrolase, EC 3.5.2.2
   H2O + Dihydrothymine => H+ + 3-Ureidoisobutyrate  (cytosol)
   Genes: bin47.fa_assembly.RAST.CDS.82

60. ATP:UDP phosphotransferase, EC 2.7.4.6
   ATP + UDP <=> ADP + UTP  (cytosol)
   Genes: bin47.fa_assembly.RAST.CDS.876_mRNA and bin47.fa_assembly.RAST.CDS.876

61. Uridine triphosphate pyrophosphohydrolase, EC 3.6.1.19, 3.6.1.8
   H2O + UTP => PPi + 2 H+ + UMP  (cytosol)
   Genes: bin47.fa_assembly.RAST.CDS.2222_mRNA and bin47.fa_assembly.RAST.CDS.2222

62. UTP:ammonia ligase(ADP-forming), EC 6.3.4.2
   ATP + NH3 + UTP => ADP + Phosphate + CTP + 2 H+  (cytosol)